Xylene degradation in Rhodopseudomonas palustris (strain BisA53)
Subsystem of Path2Models BMID000000140246, a genome-scale metabolic model of Rhodopseudomonas palustris (strain BisA53). It holds 5 reactions and 7 genes.
The model assigns no subsystems; reactions are grouped by the KEGG pathway of their KEGG reaction, so a group may be only a fragment of its pathway. Arrows are two-way because the pipeline did not curate directions.

reaction | equation | compartment | EC | gene rule | PMID
MNXR353_i: acetaldehyde:NAD+ oxidoreductase (CoA-acetylating) | H(+) + NADH(2-) + acetyl-CoA(4-) <=> CoA + acetaldehyde + NAD(+) | intracellular | 1.2.1.10 | RPE_3692 or MetaCyc_GHR9_1009_MONOMER or MetaCyc_GHR9_2279_MONOMER or MetaCyc_GHR9_3953_MONOMER or MetaCyc_GHR9_4274_MONOMER | -
MNXR15981_i: R05247 | H(+) + NADH(2-) + dioxygen + p-cumate <=> cis-5,6-dihydroxy-4-isopropylcyclohexa-1,3-dienecarboxylate + NAD(+) | intracellular | 1.13.11.-, 1.14.12.- | RPE_1676 | -
MNXR30526_i: 2-Hydroxy-5-methyl-cis,cis-muconate 2-Oxo-5-methyl-cis-muconate isomerase | 2-Hydroxy-5-methyl-cis,cis-muconate <=> 5-methyl-2-oxo-3-hexene-1,6-dioate | intracellular | 5.3.2.- | RPE_0935 | -
MNXR55808_i: R05297 | 2-Hydroxy-cis-hex-2,4-dienoate + H2O <=> 4-hydroxy-2-oxohexanoate | intracellular | 4.2.1.132, 4.2.1.80 | - | -
MNXR2998_i: R05298 | pyruvate + propanal <=> 4-hydroxy-2-oxohexanoate | intracellular | 4.1.3.-, 4.1.3.39 | - | -